Path2Models BMID000000140545: Styrene degradation
Organism: Haloferax volcanii (strain ATCC 29605 / DSM 3757 / JCM 8879 / NBRC 14742 / NCIMB 2012 / VKM B-1768 / DS2)
1 reaction and 1 gene.
The model assigns no subsystems; reactions are grouped by the KEGG pathway of their KEGG reaction, so a group may be only a fragment of its pathway. Arrows are two-way because the pipeline did not curate directions.

- H2O + acrylamide <-> acrylate + NH4(+) in the intracellular. R05551 (EC 3.5.1.4, 3.5.1.49), encoded by MetaCyc_GCOK_3777_MONOMER.